Nucleotide metabolism - Gimesia alba
KEGG pathway gaz01232
Organism: Gimesia alba (Prokaryotes > Bacteria > Planctomycetota > Gimesia)
Derived from the reference map by orthology, which does not show that the pathway is active here.
Only part of this genome's gene assignments is listed here.
Class: Pathway map

Deoxyribonucleotide biosynthesis, ADP/GDP/CDP/UDP => dATP/dGTP/dCTP/dUTP (module M00053, complete in this genome):
1. ADP => dADP. dADP + Thioredoxin disulfide + H2O <=> Thioredoxin + ADP (R02017, EC 1.17.4.1). Catalysed by ribonucleoside-diphosphate reductase alpha chain: nrdA (Pan241w_09280); ribonucleoside-diphosphate reductase beta chain: nrdB (Pan241w_09290).
2. dADP <=> dATP. ATP + dADP <=> ADP + dATP (R01137, EC 2.7.4.6). Catalysed by nucleoside-diphosphate kinase: ndk (Pan241w_14450).
3. New starting compound: GDP => dGDP. dGDP + Thioredoxin disulfide + H2O <=> GDP + Thioredoxin (R02019, EC 1.17.4.1). Catalysed by ribonucleoside-diphosphate reductase alpha chain: nrdA; ribonucleoside-diphosphate reductase beta chain: nrdB.
4. dGDP <=> dGTP. ATP + dGDP <=> ADP + dGTP (R01857, EC 2.7.4.6). Catalysed by nucleoside-diphosphate kinase: ndk.
5. New starting compound: CDP => dCDP. dCDP + Thioredoxin disulfide + H2O <=> Thioredoxin + CDP (R02024, EC 1.17.4.1). Catalysed by ribonucleoside-diphosphate reductase alpha chain: nrdA; ribonucleoside-diphosphate reductase beta chain: nrdB.
6. dCDP <=> dCTP. ATP + dCDP <=> ADP + dCTP (R02326, EC 2.7.4.6). Catalysed by nucleoside-diphosphate kinase: ndk.
7. New starting compound: UDP <=> dUDP. dUDP + Thioredoxin disulfide + H2O <=> Thioredoxin + UDP (R02018, EC 1.17.4.1). Catalysed by ribonucleoside-diphosphate reductase alpha chain: nrdA; ribonucleoside-diphosphate reductase beta chain: nrdB.
8. dUDP <=> dUTP. ATP + dUDP <=> ADP + dUTP (R02331, EC 2.7.4.6). Catalysed by nucleoside-diphosphate kinase: ndk.

Guanine ribonucleotide biosynthesis, IMP => GDP,GTP (module M00050, complete in this genome):
1. IMP => Xanthosine 5'-phosphate. IMP + NAD+ + H2O <=> Xanthosine 5'-phosphate + NADH + H+ (R01130, EC 1.1.1.205). Catalysed by IMP dehydrogenase: guaB (Pan241w_57650).
2. Xanthosine 5'-phosphate => GMP. ATP + Xanthosine 5'-phosphate + Ammonia <=> AMP + Diphosphate + GMP (R01230, EC 6.3.5.2). Catalysed by GMP synthase (glutamine-hydrolysing): guaA_1 (Pan241w_44780). Alternatively: ATP + Xanthosine 5'-phosphate + L-Glutamine + H2O <=> AMP + Diphosphate + GMP + L-Glutamate (R01231, EC 6.3.5.2). Catalysed by GMP synthase (glutamine-hydrolysing): guaA_1.
3. GMP <=> GDP. ATP + GMP <=> ADP + GDP (R00332, EC 2.7.4.8). Catalysed by guanylate kinase: gmk (Pan241w_21310).
4. GDP <=> GTP. ATP + GDP <=> ADP + GTP (R00330, EC 2.7.4.6). Catalysed by nucleoside-diphosphate kinase: ndk.

Pyrimidine ribonucleotide biosynthesis, UMP => UDP/UTP,CDP/CTP (module M00052, complete in this genome):
1. UMP <=> UDP. ATP + UMP <=> ADP + UDP (R00158, EC 2.7.4.22). Catalysed by uridylate kinase: pyrH_1 (Pan241w_34630).
2. UDP <=> UTP. ATP + UDP <=> ADP + UTP (R00156, EC 2.7.4.6). Catalysed by nucleoside-diphosphate kinase: ndk.
3. UTP => CTP. ATP + UTP + Ammonia <=> ADP + Orthophosphate + CTP (R00571, EC 6.3.4.2). Catalysed by CTP synthase: pyrG (Pan241w_33810). Alternatively: ATP + UTP + L-Glutamine + H2O <=> ADP + Orthophosphate + CTP + L-Glutamate (R00573, EC 6.3.4.2). Catalysed by CTP synthase: pyrG.
4. CTP <=> CDP. ATP + CDP <=> ADP + CTP (R00570, EC 2.7.4.6). Catalysed by nucleoside-diphosphate kinase: ndk.

Adenine ribonucleotide biosynthesis, IMP => ADP,ATP (module M00049, complete in this genome):
1. IMP => N6-(1,2-Dicarboxyethyl)-AMP. GTP + IMP + L-Aspartate <=> GDP + Orthophosphate + N6-(1,2-Dicarboxyethyl)-AMP (R01135, EC 6.3.4.4). Catalysed by adenylosuccinate synthase: purA (Pan241w_14410).
2. N6-(1,2-Dicarboxyethyl)-AMP => AMP. N6-(1,2-Dicarboxyethyl)-AMP <=> Fumarate + AMP (R01083, EC 4.3.2.2). Catalysed by adenylosuccinate lyase: purB (Pan241w_49500).
3. AMP <=> ADP. ATP + AMP <=> 2 ADP (R00127, EC 2.7.4.3). Catalysed by adenylate kinase: adk (Pan241w_47160).
4. ADP <=> ATP. ATP + NDP <=> ADP + Nucleoside triphosphate (R00331, EC 2.7.4.6). Catalysed by nucleoside-diphosphate kinase: ndk.

Pyrimidine deoxyribonucleotide biosynthesis, UDP => dTTP (module M00938, partly present):
1. UDP <=> dUDP. Reaction R02018 (nrdA, nrdB), as in step 7 of module M00053.
2. dUDP <=> dUTP. Reaction R02331 (ndk), as in step 8 of module M00053.
3. dUTP => dUMP. Reaction R02100.
4. dUMP => dTMP. 5,10-Methylenetetrahydrofolate + dUMP + NADPH + H+ <=> Tetrahydrofolate + dTMP + NADP+ (R06613, EC 2.1.1.148). Catalysed by thymidylate synthase (FAD): thyX (Pan241w_54020).
5. dTMP => dTDP. ATP + dTMP <=> ADP + dTDP (R02094, EC 2.7.4.9). Catalysed by dTMP kinase: tmk_2 (Pan241w_59710).
6. dTDP <=> dTTP. ATP + dTDP <=> ADP + dTTP (R02093, EC 2.7.4.6). Catalysed by nucleoside-diphosphate kinase: ndk.

Guanine ribonucleotide degradation, GMP => Urate (module M00959, partly present):
1. GMP => Guanosine. GMP + H2O <=> Guanosine + Orthophosphate (R01227, EC 3.1.3.5). Catalysed by 5'-nucleotidase: nagD (Pan241w_40740); 5'/3'-nucleotidase: surE (Pan241w_39890).
2. Guanosine <=> Guanine. Guanosine + Orthophosphate <=> Guanine + alpha-D-Ribose 1-phosphate (R02147, EC 2.4.2.1). Catalysed by purine-nucleoside phosphorylase: punA (Pan241w_19070).
3. Guanine => Xanthine. Reaction R01676.
4. Xanthine => Urate. Reaction R02103 or R02107.

Further reactions:
  IMP => Inosine. IMP + H2O <=> Inosine + Orthophosphate (R01126, EC 3.1.3.5). Catalysed by 5'-nucleotidase: nagD; 5'/3'-nucleotidase: surE.
  AMP => Adenosine. AMP + H2O <=> Adenosine + Orthophosphate (R00183, EC 3.1.3.5). Catalysed by 5'-nucleotidase: nagD; 5'/3'-nucleotidase: surE.
  Inosine <=> Hypoxanthine. Inosine + Orthophosphate <=> Hypoxanthine + alpha-D-Ribose 1-phosphate (R01863, EC 2.4.2.1). Catalysed by purine-nucleoside phosphorylase: punA.
  Adenine <=> AMP. AMP + Diphosphate <=> Adenine + 5-Phospho-alpha-D-ribose 1-diphosphate (R00190, EC 2.4.2.7). Catalysed by adenine phosphoribosyltransferase: apt (Pan241w_05400).
  Hypoxanthine => IMP. IMP + Diphosphate <=> Hypoxanthine + 5-Phospho-alpha-D-ribose 1-diphosphate (R01132, EC 2.4.2.8). Catalysed by hypoxanthine phosphoribosyltransferase: hpt (Pan241w_00050).
  dGTP => Deoxyguanosine. dGTP + H2O <=> Deoxyguanosine + Triphosphate (R01856, EC 3.1.5.1). Catalysed by dGTPase: dgt (Pan241w_39520).
  dGMP => Deoxyguanosine. dGMP + H2O <=> Deoxyguanosine + Orthophosphate (R01968, EC 3.1.3.5). Catalysed by 5'-nucleotidase: nagD; 5'/3'-nucleotidase: surE.
  Deoxyguanosine <=> Guanine. Deoxyguanosine + Orthophosphate <=> Guanine + 2-Deoxy-D-ribose 1-phosphate (R01969, EC 2.4.2.1). Catalysed by purine-nucleoside phosphorylase: punA.
  Guanine => GMP. GMP + Diphosphate <=> Guanine + 5-Phospho-alpha-D-ribose 1-diphosphate (R01229, EC 2.4.2.8). Catalysed by hypoxanthine phosphoribosyltransferase: hpt.
  dGMP <=> dGDP. ATP + dGMP <=> ADP + dGDP (R02090, EC 2.7.4.8). Catalysed by guanylate kinase: gmk.
  Cytosine => Uracil. Cytosine + H2O <=> Uracil + Ammonia (R00974, EC 3.5.4.1). Catalysed by cytosine/creatinine deaminase: tadA_1 (Pan241w_20050).
  UMP => Uridine. UMP + H2O <=> Uridine + Orthophosphate (R00963, EC 3.1.3.5). Catalysed by 5'-nucleotidase: nagD; 5'/3'-nucleotidase: surE.
  CMP => Cytidine. CMP + H2O <=> Cytidine + Orthophosphate (R00511, EC 3.1.3.5). Catalysed by 5'-nucleotidase: nagD; 5'/3'-nucleotidase: surE.
  CMP <=> CDP. ATP + CMP <=> ADP + CDP (R00512, EC 2.7.4.25). Catalysed by CMP/dCMP kinase: cmk (Pan241w_28150).
  dUMP => dUDP. ATP + dUMP <=> ADP + dUDP (R02098, EC 2.7.4.9). Catalysed by dTMP kinase: tmk_2.
  dUMP => Deoxyuridine. dUMP + H2O <=> Deoxyuridine + Orthophosphate (R02102, EC 3.1.3.5). Catalysed by 5'-nucleotidase: nagD; 5'/3'-nucleotidase: surE.
  dCMP => Deoxycytidine. dCMP + H2O <=> Deoxycytidine + Orthophosphate (R01664, EC 3.1.3.5). Catalysed by 5'-nucleotidase: nagD; 5'/3'-nucleotidase: surE.
  dCMP <=> dCDP. ATP + dCMP <=> ADP + dCDP (R01665, EC 2.7.4.25). Catalysed by CMP/dCMP kinase: cmk.
  dCTP => dUTP. dCTP + H2O <=> dUTP + Ammonia (R02325, EC 3.5.4.13). Catalysed by dCTP deaminase: dcd (Pan241w_52060).
  dTMP => Thymidine. dTMP + H2O <=> Thymidine + Orthophosphate (R01569, EC 3.1.3.5). Catalysed by 5'-nucleotidase: nagD; 5'/3'-nucleotidase: surE.
  dTTP => dTMP. dTTP + H2O <=> dTMP + Diphosphate (R11323, EC 3.6.1.9, 3.6.1.-). Catalysed by nucleoside triphosphate diphosphatase: mazG (Pan241w_52150); nucleoside triphosphate pyrophosphatase: yhdE (Pan241w_43560).
  Adenosine <=> Adenine. Adenosine + Orthophosphate <=> Adenine + alpha-D-Ribose 1-phosphate (R01561, EC 2.4.2.1). Catalysed by purine-nucleoside phosphorylase: punA.
  Xanthine => Xanthosine 5'-phosphate. Xanthosine 5'-phosphate + Diphosphate <=> Xanthine + 5-Phospho-alpha-D-ribose 1-diphosphate (R02142, EC 2.4.2.8). Catalysed by hypoxanthine phosphoribosyltransferase: hpt.
  Xanthosine 5'-phosphate => Xanthosine. Xanthosine 5'-phosphate + H2O <=> Xanthosine + Orthophosphate (R02719, EC 3.1.3.5). Catalysed by 5'-nucleotidase: nagD; 5'/3'-nucleotidase: surE.
  Xanthosine <=> Xanthine. Xanthosine + Orthophosphate <=> Xanthine + alpha-D-Ribose 1-phosphate (R02297, EC 2.4.2.1). Catalysed by purine-nucleoside phosphorylase: punA.
  ATP => AMP. ATP + H2O <=> AMP + Diphosphate (R00087, EC 3.6.1.9). Catalysed by nucleoside triphosphate diphosphatase: mazG.
  GTP => GMP. GTP + H2O <=> GMP + Diphosphate (R00426, EC 3.6.1.9). Catalysed by nucleoside triphosphate diphosphatase: mazG.
  UTP => UMP. UTP + H2O <=> UMP + Diphosphate (R00662, EC 3.6.1.9, 3.6.1.-). Catalysed by nucleoside triphosphate diphosphatase: mazG; nucleoside triphosphate pyrophosphatase: yhdE.
  CTP => CMP. CTP + H2O <=> CMP + Diphosphate (R00515, EC 3.6.1.9, 3.6.1.-). Catalysed by nucleoside triphosphate diphosphatase: mazG; nucleoside triphosphate pyrophosphatase: yhdE.
  dIDP <=> dITP. ATP + dIDP <=> ADP + dITP (R03530, EC 2.7.4.6). Catalysed by nucleoside-diphosphate kinase: ndk.
  2'-Deoxyinosine 5'-phosphate => Deoxyinosine. 2'-Deoxyinosine 5'-phosphate + H2O <=> Deoxyinosine + Orthophosphate (R12958, EC 3.1.3.5). Catalysed by 5'-nucleotidase: nagD; 5'/3'-nucleotidase: surE.
  Deoxyinosine <=> Hypoxanthine. Deoxyinosine + Orthophosphate <=> Hypoxanthine + 2-Deoxy-D-ribose 1-phosphate (R02748, EC 2.4.2.1). Catalysed by purine-nucleoside phosphorylase: punA.
  IDP <=> ITP. ATP + IDP <=> ADP + ITP (R00722, EC 2.7.4.6). Catalysed by nucleoside-diphosphate kinase: ndk.
  dAMP <=> dADP. ATP + dAMP <=> ADP + dADP (R01547, EC 2.7.4.3). Catalysed by adenylate kinase: adk.
  dAMP => Deoxyadenosine. dAMP + H2O <=> Deoxyadenosine + Orthophosphate (R02088, EC 3.1.3.5). Catalysed by 5'-nucleotidase: nagD; 5'/3'-nucleotidase: surE.
  Deoxyadenosine <=> Adenine. Deoxyadenosine + Orthophosphate <=> Adenine + 2-Deoxy-D-ribose 1-phosphate (R02557, EC 2.4.2.1). Catalysed by purine-nucleoside phosphorylase: punA.

Modules complete in this genome:
  Adenine ribonucleotide biosynthesis, IMP => ADP,ATP (M00049)
  Guanine ribonucleotide biosynthesis, IMP => GDP,GTP (M00050)
  Pyrimidine ribonucleotide biosynthesis, UMP => UDP/UTP,CDP/CTP (M00052)
  Deoxyribonucleotide biosynthesis, ADP/GDP/CDP/UDP => dATP/dGTP/dCTP/dUTP (M00053)
